De Novo Triacylglycerol Biosynthesis TG(14:1(9Z)/18:1(9Z)/18:4(6Z,9Z,12Z,15Z)) (SMP0095851, PW096874)

Organism: Drosophila melanogaster
Category: Metabolite Pathway / Metabolic

Summary:
A triglyceride (TG, triacylglycerol, TAG, or triacylglyceride) is an ester derived from glycerol and three fatty acids. Triglycerides are the main constituents of body fat in humans and other animals, as well as vegetable fat (Wikipedia). De novo biosynthesis of triglycerides is also known as the phosphatidic acid pathway. All membrane-localized enzymes are coloured dark green in the image. First, dihydroxyacetone phosphate (or glycerone phosphate) from glycolysis is used by the cytoplasmic enzyme glycerol-3-phosphate dehydrogenase [NAD(+)] to synthesize sn-glycerol 3-phosphate. Second, the mitochondrial outer membrane enzyme glycerol-3-phosphate acyltransferase esterifies an acyl-group to the sn-1 position of sn-glycerol 3-phosphate to form 1-acyl-sn-glycerol 3-phosphate (lysophosphatidic acid or LPA). The next three steps are localized to the endoplasmic reticulum membrane. The enzyme 1-acyl-sn-glycerol-3-phosphate acyltransferase converts LPA into phosphatidic acid (1,2-diacyl-sn-glycerol 3-phosphate) by esterifying an acyl-group to the sn-2 position of the glycerol backbone. Next, phosphatidate phosphatase catalyzes the conversion of phosphatidic acid into diacylglycerol. Last, the enzyme diacylglycerol O-acyltransferase synthesizes triacylglycerol from diacylglycerol and a fatty acyl-CoA.

Reactions:
1. NADH + Dihydroxyacetone phosphate + Hydrogen Ion => NAD + Glycerol 3-phosphate; enzyme: Glycerol-3-phosphate dehydrogenase [NAD(+)], cytoplasmic (Gpdh)
2. Myristoleoyl-CoA + Glycerol 3-phosphate => Coenzyme A + LPA(14:1(9Z)/0:0); enzyme: BcDNA.GH07066 (mino)
3. Transport: LPA(14:1(9Z)/0:0) [Mitochondrial Outer Membrane] => LPA(14:1(9Z)/0:0) [Endoplasmic Reticulum Membrane]
4. Oleoyl-CoA + LPA(14:1(9Z)/0:0) => Coenzyme A + PA(14:1(9Z)/18:1(9Z)); enzyme: 1-acyl-sn-glycerol-3-phosphate acyltransferase (Agpat1)
5. Water + PA(14:1(9Z)/18:1(9Z)) => DG(14:1(9Z)/18:1(9Z)/0:0) + Phosphate; enzyme: Phosphatidate phosphatase (wun)
6. DG(14:1(9Z)/18:1(9Z)/0:0) + Stearidonoyl-CoA => Coenzyme A + TG(14:1(9Z)/18:1(9Z)/18:4(6Z,9Z,12Z,15Z)); enzyme: O-acyltransferase (CG8112)

Linked pathways:
Glycolysis via Dihydroxyacetone phosphate

Proteins:
Putative phosphatidate phosphatase (wun, Q9V576); BcDNA.GH07066 (mino, Q9Y137); O-acyltransferase (CG8112, Q8MYW9); 1-acyl-sn-glycerol-3-phosphate acyltransferase (Agpat1, Q9VYJ4); Glycerol-3-phosphate dehydrogenase [NAD(+)], cytoplasmic (Gpdh, Q9VML0)

Metabolites:
Coenzyme A; DG(14:1(9Z)/18:1(9Z)/0:0); Dihydroxyacetone phosphate; Glycerol 3-phosphate; Hydrogen Ion; LPA(14:1(9Z)/0:0); Myristoleoyl-CoA; NAD; NADH; Oleoyl-CoA; PA(14:1(9Z)/18:1(9Z)); Phosphate; Stearidonoyl-CoA; TG(14:1(9Z)/18:1(9Z)/18:4(6Z,9Z,12Z,15Z)); Water

References:
PMID 8944226, PMID 21676256, PMID 21985965, PMID 10731132, PMID 12537568, PMID 12537572, PMID 8985246